Path2Models BMID000000140669: Toluene degradation
Organism: Acaryochloris marina (strain MBIC 11017)
3 reactions and 2 genes.
The model assigns no subsystems; reactions are grouped by the KEGG pathway of their KEGG reaction, so a group may be only a fragment of its pathway. Arrows are two-way because the pipeline did not curate directions.

reaction | equation | compartment | EC | gene rule | PMID
dienelactone hydrolase | H2O + 3-Chloro-2-methyldienelactone <-> H(+) + 3-chloro-2-methyl-maleylacetate | intracellular | 3.1.1.45 | AM1_1706 | -
dienelactone hydrolase | H2O + 2-chloro-5-methyl-dienelactone <-> H(+) + 2-chloro-5-methyl-maleylacetate | intracellular | 3.1.1.-, 3.1.1.45 | AM1_1706 | -
R05599 | H2O + (E)-2-benzylidenesuccinyl-CoA(5-) <-> 2-carboxymethyl-3-hydroxyphenylpropionyl-CoA | intracellular | 4.2.1.- | MetaCyc_GCZJ_1611_MONOMER | -

Genes: AM1_1706, MetaCyc_GCZJ_1611_MONOMER